One subsystem of GCA_003315195.1 (dienerlab/2026_strain_course), a genome-scale metabolic model of an organism or community that the file does not name: 4 reactions and 4 genes.

- UDP-2,3-bis(3-hydroxytetradecanoyl)glucosamine + Lipid X ⇌ UDP + Lipid A disaccharide in the cytosol. UDP-2,3-bis(3-hydroxytetradecanoyl)glucosamine:2,3-bis-(3-hydroxytetradecanoyl)-alpha-D-glucosaminyl-1-phosphate 2,3-bis(3-hydroxytetradecanoyl)-glucosaminyltransferase (EC 2.4.1.182), encoded by QNRV01000022_1_6.
- ATP + Lipid A disaccharide → H+ + ADP + Lipid IV(A) in the cytosol. ATP:2,3,2',3'-tetrakis(3-hydroxytetradecanoyl)-D-glucosaminyl-beta-D-1,6-glucosaminyl-alpha-phosphate 4-O'-phosphotransferase (EC 2.7.1.130), encoded by QNRV01000006_1_72.
- UDP-N-acetylglucosamine + HMA → UDP-3-O-(beta-hydroxymyristoyl)-N-acetylglucosamine + ACP in the cytosol. (R)-3-Hydroxytetradecanoly-[acyl-carrier-protein]:UDP-N-acetyl-glucosamine 3-O-(3-hydroxytetradecanoyl)transferase (EC 2.3.1.129), encoded by QNRV01000022_1_5.
- H2O + UDP-3-O-(beta-hydroxymyristoyl)-N-acetylglucosamine ⇌ Acetate + UDP-3-O-(beta-hydroxymyristoyl)-D-glucosamine in the cytosol. UDP-3-O-[(3R)-3-hydroxymyristoyl]-N-acetylglucosamine amidohydrolase (EC 3.5.1.108), encoded by QNRV01000003_1_90.

Genes: QNRV01000003_1_90, QNRV01000022_1_6, QNRV01000006_1_72, QNRV01000022_1_5

Subsystem: lipid IVA biosynthesis (P. gingivalis)